One subsystem of 1680.104 (emmamglass/ProbioticsAndWomensHealth), a genome-scale metabolic model of Bifidobacterium adolescentis: 8 reactions and 7 genes.
The model file names no subsystems; reactions are grouped by the subsystem or pathway that their identifiers have in BiGG, VMH, KEGG or MetaCyc, so a group may be only a fragment of its pathway.
The model names genes by KEGG entries, such as bad:BAD_0825. These are probably homologs, not this organism's own genes.

1. Undecaprenyl-diphosphate phosphohydrolase, EC 3.6.1.27
   Bactoprenyl diphosphate + H2O -> Phosphate + 2 H+ + Undecaprenylphosphate  (cytosol)
   Genes: bad:BAD_0825 or avc:NCTC10951_01946

2. Udpmurac(Oyl-L-Ala-D-Gamma-Glu-L-Lys-D-Ala-D-Ala):Undecaprenyl-Phosphate Phospho-N-Acetylmuramoyl-Pentapeptide-Transferase, EC 2.7.8.13
   UDPMurAc(oyl-L-Ala-D-gamma-Glu-L-Lys-D-Ala-D-Ala) + Undecaprenylphosphate <-> MurAc(oyl-L-Ala-D-gamma-Glu-L-Lys-D-Ala-D-Ala)-diphospho- undecaprenol + UMP  (cytosol)
   Genes: bad:BAD_1104

3. Udp-N-Acetylmuramoyl-L-Alanyl-Gamma-D-Glutamyl-Meso-2,6-Diaminopimeloyl-D-Alanyl-D-Alanine:Undecaprenyl-Phosphate Phospho-N-Acetylmuramoyl-Pentapeptide-Transferase, EC 2.7.8.13
   UDP-N-acetylmuramoyl-L-alanyl-D-glutamyl-6-carboxy-L-lysyl-D-alanyl- D-alanine + Undecaprenylphosphate <-> Undecaprenyl-diphospho-N-acetylmuramoyl-L-alanyl-D-glutamyl-meso-2-6-diaminopimeloyl-D-alanyl-D-alanine + UMP  (cytosol)
   Genes: bad:BAD_1104

4. Udp-N-Acetyl-D-Glucosamine:Undecaprenyl-Diphospho-N-Acetylmuramoyl-L-Alanyl-Gamma-D-Glutamyl-Meso-2,6-Diaminopimeloyl-D-Alanyl-D-Alanine 4-Beta-N-Acetylglucosaminlytransferase, EC 2.4.1.227
   Undecaprenyl-diphospho-N-acetylmuramoyl-L-alanyl-D-glutamyl-meso-2-6-diaminopimeloyl-D-alanyl-D-alanine + UDP-N-acetylglucosamine <-> Undecaprenyl-diphospho-N-acetylmuramoyl--N-acetylglucosamine-L-ala-D-glu-meso-2-6-diaminopimeloyl-D-ala-D-ala + UDP  (cytosol)
   Genes: bad:BAD_1101 or lxy:O159_16300

5. Udp-N-Acetyl-D-Glucosamine:N-Acetyl-Alpha-D-Muramyl(Oyl-L-Ala-Gamma-D-Glu-L-Lys-D-Ala-D-Ala)-Diphosphoundecaprenol 4-Beta-N-Acetylglucosaminlytransferase, EC 2.4.1.227
   UDP-N-acetylglucosamine + MurAc(oyl-L-Ala-D-gamma-Glu-L-Lys-D-Ala-D-Ala)-diphospho- undecaprenol <-> Undecaprenyl-diphospho-N-acetylmuramoyl-(N-acetylglucosamine)-L-alanyl-gamma-D-glutamyl-L-lysyl-D-alanyl-D-alanine + UDP  (cytosol)
   Genes: bad:BAD_1101 or lxy:O159_16300

6. Udp-N-Acetylmuramoyl-L-Alanyl-D-Glutamyl-L-Lysine:Alanyl-D-Alanine Ligase (Adp-Forming), EC 6.3.2.10
   UDP-N-acetylmuramoyl-L-alanyl-D-glutamyl-L-lysine + ATP + Ala-Ala <-> UDP-N-acetylmuramoyl-L-alanyl-D-glutamyl-L-lysyl-D-alanyl-D-alanine + ADP + Phosphate + H+  (cytosol)
   Genes: bado:BBMN23_1249 or thu:AC731_011185

7. UDP-N-acetylmuramoyl-L-alanyl-D-glutamate:L-lysine ligase, EC 6.3.2.7
   ATP + L-Lysine + UDP-N-acetylmuramoyl-L-alanyl-D-glutamate -> UDP-N-acetylmuramoyl-L-alanyl-gamma-D-glutamyl-L-lysine + ADP + Phosphate + H+  (cytosol)

8. UDP-N-acetylmuramoyl-L-alanyl-D-glutamyl-L-lysine:alanyl-D-alanine, EC 6.3.2.10
   ATP + Ala-Ala + UDP-N-acetylmuramoyl-L-alanyl-gamma-D-glutamyl-L-lysine -> UDPMurAc(oyl-L-Ala-D-gamma-Glu-L-Lys-D-Ala-D-Ala) + ADP + Phosphate + H+  (cytosol)

Genes: bad:BAD_0825, avc:NCTC10951_01946, bad:BAD_1104, bad:BAD_1101, lxy:O159_16300, bado:BBMN23_1249, thu:AC731_011185

Subsystem: Peptidoglycan biosynthesis